One subsystem of AGORA2 Streptococcus mutans TCI 96, a genome-scale metabolic model of Streptococcus mutans TCI 96, version 2.01: 8 reactions and 13 genes.

1. Alanine Racemase, EC 5.1.1.1
   L-alanine <=> D-alanine  (cytosol)
   Genes: K5M_RS0107745 or WP_019323775.1
   Rhea 20252; KEGG R00401; MetaNetX MNXR95693

2. D-alanine--D-alanine ligase (EC 6.3.2.4)
   2 D-alanine + ATP => ADP + D-Alanyl-D-alanine + H+ + phosphate  (cytosol)
   MetaNetX MNXR614

3. N-Acetyl-L-Aspartate Amidohydrolase, EC 3.5.1.15
   N-acetyl-L-aspartate(2-) + H2O => Acetate + L-aspartate  (cytosol)
   Genes: K5M_RS0107700
   MetaNetX MNXR101806

4. Argininosuccinate Synthase, EC 6.3.4.5
   L-aspartate + ATP + L-citrulline => AMP + N(omega)-(L-Arginino)succinate + H+ + Diphosphate  (cytosol)
   Genes: WP_002271220.1 or K5M_RS0101320
   Rhea 10935; KEGG R01954; MetaNetX MNXR95949

5. Argininosuccinate Lyase, EC 4.3.2.1
   N(omega)-(L-Arginino)succinate <=> L-arginine + Fumarate  (cytosol)
   Genes: WP_019323489.1 or K5M_RS0101325
   Rhea 24023; KEGG R01086; MetaNetX MNXR95948

6. Asparagine Synthase (Glutamine-Hydrolysing), EC 6.3.5.4
   L-aspartate + ATP + L-glutamine + H2O => AMP + L-asparagine + L-glutamate + H+ + Diphosphate  (cytosol)
   Rhea 12231; KEGG R00578; MetaNetX MNXR96059

7. L-Asparagine Amidohydrolase / Cyanoamino Acid Metabolism / Nitrogen Metabolism Ec:3.5.1.1 Ec:3.5.1.38
   L-asparagine + H2O => L-aspartate + Ammonium  (cytosol)
   Genes: WP_002263467.1 or K5M_RS0107730
   MetaNetX MNXR81754

8. Aspartate Transaminase, EC 2.6.1.1
   2-Oxoglutarate + L-aspartate <=> L-glutamate + Oxaloacetate  (cytosol)
   Genes: K5M_RS0102685 or K5M_RS0103460 or K5M_RS0105670 or WP_019323675.1
   Rhea 21827; KEGG R00355; MetaNetX MNXR96079

Genes: K5M_RS0107745, WP_019323775.1, WP_019323489.1, K5M_RS0101325, WP_002271220.1, K5M_RS0101320, K5M_RS0102685, K5M_RS0103460, K5M_RS0105670, WP_019323675.1, K5M_RS0107700, WP_002263467.1, K5M_RS0107730

Subsystem: Alanine and aspartate metabolism